# Two-component system - Acinetobacter sp. LUNF3
KEGG pathway acif02020
Organism: Acinetobacter sp. LUNF3 (Prokaryotes > Bacteria > other Gammaproteobacteria > Acinetobacter)
Genes are placed on KEGG's reference pathway by orthology. The organism may not use every step.
Only part of this genome's gene assignments is listed here.
Class: Environmental Information Processing > Signal transduction

Interactions and regulation (reference wiring, genes placed by orthology)
  Orthophosphate is linked to phoR (relation type not given).
  phoR activates phoB by phosphorylation.
  bfmS activates bfmR by phosphorylation.
  glnG induces expression of glnA.
  MN200_01350 [pilS] activates MN200_03335 [rpoN] by phosphorylation.

Genes
  cydX (MN200_09530): cytochrome bd-I ubiquinol oxidase subunit X [K00424; EC 7.1.1.7]
  cydB (MN200_04325): cytochrome bd ubiquinol oxidase subunit II [K00426; EC 7.1.1.7]
  cydB (MN200_09525): cytochrome bd ubiquinol oxidase subunit II [K00426; EC 7.1.1.7]
  MN200_13010: acetyl-CoA C-acetyltransferase [K00626; EC 2.3.1.9]
  glnD (MN200_09070): [protein-PII] uridylyltransferase [K00990; EC 2.7.7.59]
  glnA (MN200_11470): glutamine synthetase [K01915; EC 6.3.1.2]
  dnaA (MN200_00005): chromosomal replication initiator protein [K02313]
  pilG (MN200_04895): twitching motility two-component system response regulator PilG [K02657]
  MN200_01350: ATP-binding protein [K02668; EC 2.7.13.3]
  MN200_03335: RNA polymerase factor sigma-54 [K03092]
  csrA (MN200_10835): carbon storage regulator [K03563]
  uraH (MN200_04045): 5-hydroxyisourate hydrolase [K07127; EC 3.5.2.17]
  uraH (MN200_09335): 5-hydroxyisourate hydrolase [K07127; EC 3.5.2.17]
  phoR (MN200_15665): two-component system, OmpR family, phosphate regulon sensor histidine kinase PhoR [K07636; EC 2.7.13.3]
  bfmS (MN200_12455): two-component system, OmpR family, sensor histidine kinase RstB [K07639; EC 2.7.13.3]
  baeS (MN200_13355): two-component system, OmpR family, sensor histidine kinase BaeS [K07642; EC 2.7.13.3]
  phoB (MN200_15660): two-component system, OmpR family, phosphate regulon response regulator PhoB [K07657]
  ompR (MN200_14775): two-component system, OmpR family, phosphate regulon response regulator OmpR [K07659]
  bfmR (MN200_12460): two-component system, OmpR family, response regulator RstA [K07661]
  glnG (MN200_09805): two-component system, NtrC family, nitrogen regulation response regulator GlnG [K07712]
  MN200_01460: histidine kinase [K08082; EC 2.7.13.3]
  MN200_10935: dicarboxylate/amino acid:cation symporter [K11103]
